Steroid hormone biosynthesis in Mycobacterium rhodesiae (strain NBB3)
Subsystem of Path2Models BMID000000140245, a genome-scale metabolic model of Mycobacterium rhodesiae (strain NBB3). It holds 4 reactions and 2 genes.
The model assigns no subsystems; reactions are grouped by the KEGG pathway of their KEGG reaction, so a group may be only a fragment of its pathway. Arrows are two-way because the pipeline did not curate directions.

1. 17alpha-Hydroxypregnenolone:NAD+ 3-oxidoreductase, EC 1.1.1.145, 5.3.3.1
   H(+) + NADH(2-) + 17alpha-hydroxyprogesterone <=> 17alpha-hydroxypregnenolone + NAD(+)  (intracellular)
   Genes: MycrhN_3525

2. 3beta-Hydroxyandrost-5-en-17-one:NAD+ 3-oxidoreductase/delta5-delta-4 isomerase, EC 1.1.1.145, 5.3.3.1
   H(+) + NADH(2-) + androstenedione <=> dehydroepiandrosterone + NAD(+)  (intracellular)
   Genes: MycrhN_3525

3. Pregnenolone:NAD+ 3-oxidoreductase, EC 1.1.1.145, 1.1.1.51, 5.3.3.1
   H(+) + NADH(2-) + progesterone <=> pregnenolone + NAD(+)  (intracellular)
   Genes: MycrhN_3525

4. Pregnanediol:NAD+ oxidoreductase, EC 1.1.1.53
   H(+) + NADH(2-) + 3beta-hydroxy-5beta-pregnan-20-one <=> Pregnanediol + NAD(+)  (intracellular)
   Genes: MycrhN_4957